stellatic acid biosynthesis in an organism or community that the file does not name
Subsystem of filtered-Reactions.tbl (DriesClose/Validation-PaRMMoSaHN), a genome-scale metabolic model of an organism or community that the file does not name. It holds 3 reactions and 1 gene.

- Isopentenyldiphosphate + DMAPP <-> PPi + H+ + Geranyldiphosphate in the cytosol. Dimethylallyl-diphosphate:isopentenyl-diphosphate (EC 2.5.1.1), encoded by KDHFCO_08770. KEGG R01658; MetaNetX MNXR97512.
- Isopentenyldiphosphate + Geranyldiphosphate -> PPi + H+ + Farnesyldiphosphate in the cytosol. Geranyl-diphosphate:isopentenyl-diphosphate geranyltrans-transferase (EC 2.5.1.10), encoded by KDHFCO_08770. KEGG R02003; MetaNetX MNXR99634.
- Isopentenyldiphosphate + Farnesyldiphosphate -> PPi + H+ + Geranylgeranyl diphosphate in the cytosol. trans,trans-Farnesyl-diphosphate:isopentenyl-diphosphate farnesyltranstransferase (EC 2.5.1.29), encoded by KDHFCO_08770. KEGG R02061; MetaNetX MNXR99650.